beta-Lactam resistance - Psychrobacter sp. YP14
KEGG pathway psyy01501
Organism: Psychrobacter sp. YP14 (Prokaryotes > Bacteria > other Gammaproteobacteria > Psychrobacter)
Genes are placed on KEGG's reference pathway by orthology. The organism may not use every step.
Class: Human Diseases > Drug resistance: antimicrobial

Interactions and regulation (reference wiring, genes placed by orthology)
  Key: -> activation, -| inhibition, => induced expression, =| repressed expression, --- binding, -+- dissociation, ..> indirect effect, -/- lost interaction, ... state change.
  beta-Lactam antibiotics -| DLE54_02025 [mrcA]; mrdA; DLE54_00730 [ftsI]; the complex of DLE54_04485 [acrB]/DLE54_11425 [acrB] + DLE54_04490 [acrA]/DLE54_11420 [acrA] + DLE54_03415 [tolC]/DLE54_04480 [oprM]
  beta-Lactam antibiotics -> DLE54_08275 [ampG]; oppD group (oppD, DLE54_00110 [oppA], DLE54_00115 [oppA], DLE54_00120 [oppA], DLE54_00125 [oppB], DLE54_00130 [oppC], DLE54_00140 [oppF]) (indirect effect)
  oppD group -> DLE54_01585 [nagZ] (indirect effect)
  DLE54_08275 [ampG] -> DLE54_01585 [nagZ] (indirect effect)

Genes
  DLE54_08275: MFS transporter [K08218]
  DLE54_01585: beta-N-acetylhexosaminidase [K01207; EC 3.2.1.52]
  DLE54_00110: oligopeptide ABC transporter substrate-binding protein OppA [K15580]
  DLE54_00115: oligopeptide ABC transporter substrate-binding protein OppA [K15580]
  DLE54_00120: oligopeptide ABC transporter substrate-binding protein OppA [K15580]
  DLE54_00125: oligopeptide ABC transporter permease OppB [K15581]
  DLE54_00130: oligopeptide ABC transporter permease OppC [K15582]
  oppD (DLE54_00135): oligopeptide ABC transporter ATP-binding protein OppD [K15583]
  DLE54_00140: oligopeptide ABC transporter ATP-binding protein OppF [K10823]
  DLE54_04490: efflux RND transporter periplasmic adaptor subunit [K03585]
  DLE54_11420: efflux RND transporter periplasmic adaptor subunit [K03585]
  DLE54_04485: multidrug efflux RND transporter permease subunit [K18138]
  DLE54_11425: RND transporter [K18138]
  DLE54_04480: transporter [K18139]
  DLE54_03415: TolC family protein [K12340]
  DLE54_02025: penicillin-binding protein 1A [K05366; EC 2.4.99.28, 3.4.16.4]
  mrdA (DLE54_04020): penicillin-binding protein 2 [K05515; EC 3.4.16.4]
  DLE54_00730: penicillin-binding protein 2 [K03587; EC 3.4.16.4]
